C_beijerinckii_13821 (DriesClose/Validation-PaRMMoSaHN): N-acetyl-D-galactosamine degradation
Organism: an organism or community that the file does not name
5 reactions and 7 genes.

1. N-Acetyl-D-glucosamine-6-phosphate amidohydrolase (rxn01484_c0), EC 3.5.1.25, 3.5.1.80
   H2O + N-Acetyl-D-glucosamine 6-phosphate → Acetate + D-Glucosamine phosphate  (cytosol)
   Genes: EGBHEG_08640
   KEGG R02059; MetaNetX MNXR95528

2. N-Acetyl-D-galactosamine 6-phosphate amidohydrolase (rxn03504_c0), EC 3.5.1.25, 3.5.1.80
   H2O + N-Acetyl-D-galactosamine 6-phosphate ⇌ Acetate + D-Galactosamine 6-phosphate  (cytosol)
   Genes: EGBHEG_08640
   KEGG R05168; MetaNetX MNXR109369

3. rxn11877 (rxn11877_c0), EC 5.3.1.-
   H2O + D-Galactosamine 6-phosphate → H+ + NH3 + D-Tagatose 6-phosphate  (cytosol)
   Genes: EGBHEG_08640
   KEGG R08365; MetaNetX MNXR99931

4. ATP:D-tagatose-6-phosphate 1-phosphotransferase (rxn02314_c0), EC 2.7.1.11
   ATP + D-Tagatose 6-phosphate → H+ + ADP + D-Tagatose 1,6-biphosphate  (cytosol)
   Genes: EGBHEG_00460 or EGBHEG_06845 or EGBHEG_18480
   KEGG R03236; MetaNetX MNXR102509

5. D-tagatose 1,6-bisphosphate D-glyceraldehyde-3-phosphate-lyase (glycerone-phosphate-forming) (rxn00787_c0), EC 4.1.2.40
   D-Tagatose 1,6-biphosphate ⇌ Glycerone-phosphate + Glyceraldehyde3-phosphate  (cytosol)
   Genes: EGBHEG_00765 or EGBHEG_04745 or EGBHEG_04750
   KEGG R01069; MetaNetX MNXR104798